AGORA 1.03 Gordonibacter pamelaeae 7-10-1-bT, DSM 19378: Transport, extracellular
Organism: Gordonibacter pamelaeae 7-10-1-bT, DSM 19378
114 reactions and 54 genes.

1. Acetaldehyde Reversible Transport (ACALDt)
   acetaldehyde [extracellular space] <=> acetaldehyde [cytosol]

2. Acetate Reversible Transport via Proton Symport (ACt2r)
   acetate [extracellular space] + H+ [extracellular space] <=> acetate [cytosol] + H+ [cytosol]

3. Adenosylcobalamin transport via ABC system (ADOCBLabc)
   Adenosylcobalamin [extracellular space] + ATP [cytosol] + H2O [cytosol] => Adenosylcobalamin [cytosol] + ADP [cytosol] + H+ [cytosol] + phosphate [cytosol]
   Genes: 657308.3.peg.1014 or 657308.3.peg.1335 or 657308.3.peg.2607

4. L-alanyl-L-aspartate transport via ABC system (ALAASPabc)
   L-alanyl-L-aspartate [extracellular space] + ATP [cytosol] + H2O [cytosol] => ADP [cytosol] + L-alanyl-L-aspartate [cytosol] + H+ [cytosol] + phosphate [cytosol]
   Genes: 657308.3.peg.1977 or (657308.3.peg.2401 and 657308.3.peg.2404 and 657308.3.peg.2405)

5. L-alanyl-L-glutamine transport via ABC system (ALAGLNabc)
   L-alanyl-L-glutamine [extracellular space] + ATP [cytosol] + H2O [cytosol] => ADP [cytosol] + L-alanyl-L-glutamine [cytosol] + H+ [cytosol] + phosphate [cytosol]
   Genes: 657308.3.peg.1977 or (657308.3.peg.2401 and 657308.3.peg.2404 and 657308.3.peg.2405)

6. L-alanyl-L-glutamate transport via ABC system (ALAGLUabc)
   L-alanyl-L-glutamate [extracellular space] + ATP [cytosol] + H2O [cytosol] => ADP [cytosol] + L-alanyl-L-glutamate [cytosol] + H+ [cytosol] + phosphate [cytosol]
   Genes: 657308.3.peg.1977 or (657308.3.peg.2401 and 657308.3.peg.2404 and 657308.3.peg.2405)

7. L-alanylglycine transport via ABC system (ALAGLYabc)
   L-alanylglycine [extracellular space] + ATP [cytosol] + H2O [cytosol] => ADP [cytosol] + L-alanylglycine [cytosol] + H+ [cytosol] + phosphate [cytosol]
   Genes: 657308.3.peg.1977 or (657308.3.peg.2401 and 657308.3.peg.2404 and 657308.3.peg.2405)

8. L-alanyl-L-histidine transport via ABC system (ALAHISabc)
   L-alanyl-L-histidine [extracellular space] + ATP [cytosol] + H2O [cytosol] => ADP [cytosol] + L-alanyl-L-histidine [cytosol] + H+ [cytosol] + phosphate [cytosol]
   Genes: 657308.3.peg.1977 or (657308.3.peg.2401 and 657308.3.peg.2404 and 657308.3.peg.2405)

9. L-alanyl-L-leucine transport via ABC system (ALALEUabc)
   L-alanyl-L-leucine [extracellular space] + ATP [cytosol] + H2O [cytosol] => ADP [cytosol] + L-alanyl-L-leucine [cytosol] + H+ [cytosol] + phosphate [cytosol]
   Genes: 657308.3.peg.1977 or (657308.3.peg.2401 and 657308.3.peg.2404 and 657308.3.peg.2405)

10. L-alanyl-L-threonine transport via ABC system (ALATHRabc)
   L-alanyl-L-threonine [extracellular space] + ATP [cytosol] + H2O [cytosol] => ADP [cytosol] + L-alanyl-L-threonine [cytosol] + H+ [cytosol] + phosphate [cytosol]
   Genes: 657308.3.peg.1977 or (657308.3.peg.2401 and 657308.3.peg.2404 and 657308.3.peg.2405)

11. L-Alanine Reversible Transport via Proton Symport (ALAt2r)
   L-alanine [extracellular space] + H+ [extracellular space] <=> L-alanine [cytosol] + H+ [cytosol]

12. L-arabinose transport via ABC system (ARBabc), EC 3.6.3.17
   L-arabinose [extracellular space] + ATP [cytosol] + H2O [cytosol] => ADP [cytosol] + L-arabinose [cytosol] + H+ [cytosol] + phosphate [cytosol]
   Genes: 657308.3.peg.488

13. L arginine transport in via proton symport (ARGt2)
   L-argininium(1+) [extracellular space] + H+ [extracellular space] => L-argininium(1+) [cytosol] + H+ [cytosol]

14. Y+Lat2 Utilized Transport (r1667)
   L-argininium(1+) [extracellular space] + Ornithine [cytosol] <=> L-argininium(1+) [cytosol] + Ornithine [extracellular space]
   Genes: 657308.3.peg.1397 or 657308.3.peg.2192 or 657308.3.peg.2824 or 657308.3.peg.298

15. L-asparagine reversible transport via proton symport (ASNt2r)
   L-asparagine [extracellular space] + H+ [extracellular space] <=> L-asparagine [cytosol] + H+ [cytosol]

16. arsenite transport via diffusion (ASO3t)
   arsenite [extracellular space] <=> arsenite [cytosol]
   Genes: 657308.3.peg.2097 or 657308.3.peg.2235

17. Arsenate transport via permease (ASO4t)
   arsenate [extracellular space] <=> arsenate [cytosol]
   Genes: 657308.3.peg.2097 or 657308.3.peg.2235

18. L-aspartate reversible transport via proton symport (ASPt2r)
   L-aspartate(1-) [extracellular space] + H+ [extracellular space] <=> L-aspartate(1-) [cytosol] + H+ [cytosol]

19. butanesulfonate transport via ABC system (BUTSO3abc)
   ATP [cytosol] + butanesulfonate [extracellular space] + H2O [cytosol] => ADP [cytosol] + butanesulfonate [cytosol] + H+ [cytosol] + phosphate [cytosol]
   Genes: 657308.3.peg.670

20. calcium transport via ABC system (CA2abc), EC 3.6.3, 3.6.3.8
   ATP [cytosol] + calcium(2+) [extracellular space] + H2O [cytosol] => ADP [cytosol] + calcium(2+) [cytosol] + H+ [cytosol] + phosphate [cytosol]

21. Cob(1)alamin transport via ABC system (CBL1abc), EC 3.6.3.33
   ATP [cytosol] + Cob(I)alamin [extracellular space] + H2O [cytosol] => ADP [cytosol] + Cob(I)alamin [cytosol] + H+ [cytosol] + phosphate [cytosol]
   Genes: 657308.3.peg.1014 or 657308.3.peg.1335 or 657308.3.peg.2607

22. Cob(II)alamin transport via ABC system (CBL2abc)
   ATP [cytosol] + Cob(II)alamin [extracellular space] + H2O [cytosol] => ADP [cytosol] + Cob(II)alamin [cytosol] + H+ [cytosol] + phosphate [cytosol]
   Genes: 657308.3.peg.1014 or 657308.3.peg.1335 or 657308.3.peg.2607

23. cadmium transport out via ABC system (CD2abc1), EC 3.6.3.3, 3.6.3.46
   ATP [cytosol] + Cadmium [cytosol] + H2O [cytosol] => ADP [cytosol] + Cadmium [extracellular space] + H+ [cytosol] + phosphate [cytosol]
   Genes: 657308.3.peg.46 or 657308.3.peg.883

24. L-cysteinylglycine transport via ABC system (CGLYabc)
   ATP [cytosol] + L-cysteinylglycine [extracellular space] + H2O [cytosol] => ADP [cytosol] + L-cysteinylglycine [cytosol] + H+ [cytosol] + phosphate [cytosol]
   Genes: 657308.3.peg.1977 or (657308.3.peg.2401 and 657308.3.peg.2404 and 657308.3.peg.2405)

25. methanethiol diffusion (CH4St)
   Methanethiol [cytosol] <=> Methanethiol [extracellular space]

26. choline transport via ABC system (CHLabc)
   ATP [cytosol] + Choline [extracellular space] + H2O [cytosol] => ADP [cytosol] + Choline [cytosol] + H+ [cytosol] + phosphate [cytosol]
   Genes: 657308.3.peg.789

27. Choline ABC transport (CHOLabc)
   ATP [cytosol] + Choline sulfate [extracellular space] + H2O [cytosol] => ADP [cytosol] + Choline sulfate [cytosol] + H+ [cytosol] + phosphate [cytosol]
   Genes: 657308.3.peg.789

28. CO2 Transporter via Diffusion (CO2t)
   CO2 [extracellular space] <=> CO2 [cytosol]

29. cobalt transport in/out via permease (no H+) (COBALTt5)
   Co2+ [cytosol] <=> Co2+ [extracellular space]
   Genes: 657308.3.peg.1210

30. L-carnitine transport via ABC system (CRNabc)
   ATP [cytosol] + L-Carnitine [extracellular space] + H2O [cytosol] => ADP [cytosol] + L-Carnitine [cytosol] + H+ [cytosol] + phosphate [cytosol]
   Genes: 657308.3.peg.789

31. L-cysteine reversible transport via proton symport (CYSt2r)
   L-cysteine [extracellular space] + H+ [extracellular space] <=> L-cysteine [cytosol] + H+ [cytosol]

32. ethanesulfonate transport via ABC system (ETHSO3abc)
   ATP [cytosol] + ethanesulfonate [extracellular space] + H2O [cytosol] => ADP [cytosol] + ethanesulfonate [cytosol] + H+ [cytosol] + phosphate [cytosol]
   Genes: 657308.3.peg.670

33. Ethanol Reversible Transport (ETOHt)
   ethanol [extracellular space] <=> ethanol [cytosol]

34. iron (II) transport via ABC system (FE2abc)
   ATP [cytosol] + Fe2+ [extracellular space] + H2O [cytosol] => ADP [cytosol] + Fe2+ [cytosol] + H+ [cytosol] + phosphate [cytosol]
   Genes: 657308.3.peg.1092 or 657308.3.peg.2458

35. iron (III) transport via ABC system (FE3abc), EC 3.6.3.30
   ATP [cytosol] + Fe3+ [extracellular space] + H2O [cytosol] => ADP [cytosol] + Fe3+ [cytosol] + H+ [cytosol] + phosphate [cytosol]

36. formate transport via diffusion (FORt)
   Formate [extracellular space] <=> Formate [cytosol]

37. D-glucose transport via ABC system (GLCabc), EC 3.6.3.17
   ATP [cytosol] + D-glucose [extracellular space] + H2O [cytosol] => ADP [cytosol] + D-glucose [cytosol] + H+ [cytosol] + phosphate [cytosol]
   Genes: 657308.3.peg.488

38. L-glutamine transport via ABC system (GLNabc), EC 3.6.3.21
   ATP [cytosol] + L-glutamine [extracellular space] + H2O [cytosol] => ADP [cytosol] + L-glutamine [cytosol] + H+ [cytosol] + phosphate [cytosol]
   Genes: 657308.3.peg.400

39. L-glutamate transport via proton symport, reversible (GLUt2r)
   L-glutamate(1-) [extracellular space] + H+ [extracellular space] <=> L-glutamate(1-) [cytosol] + H+ [cytosol]

40. Glycyl-L-asparagine transport via ABC system (GLYASNabc)
   ATP [cytosol] + Glycyl-L-asparagine [extracellular space] + H2O [cytosol] => ADP [cytosol] + Glycyl-L-asparagine [cytosol] + H+ [cytosol] + phosphate [cytosol]
   Genes: 657308.3.peg.1977 or (657308.3.peg.2401 and 657308.3.peg.2404 and 657308.3.peg.2405)

41. Glycyl-L-aspartate transport via ABC system (GLYASPabc)
   ATP [cytosol] + Glycyl-L-aspartate [extracellular space] + H2O [cytosol] => ADP [cytosol] + Glycyl-L-aspartate [cytosol] + H+ [cytosol] + phosphate [cytosol]
   Genes: 657308.3.peg.1977 or (657308.3.peg.2401 and 657308.3.peg.2404 and 657308.3.peg.2405)

42. sn-Glycerol 3-phosphate transport via ABC system (GLYC3Pabc), EC 3.6.3.20
   ATP [cytosol] + Glycerol 3-phosphate [extracellular space] + H2O [cytosol] => ADP [cytosol] + Glycerol 3-phosphate [cytosol] + H+ [cytosol] + phosphate [cytosol]
   Genes: 657308.3.peg.286

43. Gly-Cys ABC transporter (GLYCYSabc)
   ATP [cytosol] + Gly-Cys [extracellular space] + H2O [cytosol] => ADP [cytosol] + Gly-Cys [cytosol] + H+ [cytosol] + phosphate [cytosol]
   Genes: 657308.3.peg.1977 or (657308.3.peg.2401 and 657308.3.peg.2404 and 657308.3.peg.2405)

44. Glycyl-L-glutamine transport via ABC system (GLYGLNabc)
   ATP [cytosol] + Glycyl-L-glutamine [extracellular space] + H2O [cytosol] => ADP [cytosol] + Glycyl-L-glutamine [cytosol] + H+ [cytosol] + phosphate [cytosol]
   Genes: 657308.3.peg.1977 or (657308.3.peg.2401 and 657308.3.peg.2404 and 657308.3.peg.2405)

45. Glycyl-L-glutamate transport via ABC system (GLYGLUabc)
   ATP [cytosol] + Glycyl-L-glutamate [extracellular space] + H2O [cytosol] => ADP [cytosol] + Glycyl-L-glutamate [cytosol] + H+ [cytosol] + phosphate [cytosol]
   Genes: 657308.3.peg.1977 or (657308.3.peg.2401 and 657308.3.peg.2404 and 657308.3.peg.2405)

46. Transport of Glycylleucine by the Apical Pept1 Amino Acid Transporters (GLYLEUPEPT1tc)
   Glycylleucine [extracellular space] + H+ [extracellular space] => Glycylleucine [cytosol] + H+ [cytosol]
   Genes: 657308.3.peg.1977 or (657308.3.peg.2401 and 657308.3.peg.2404 and 657308.3.peg.2405)

47. Glycyl-L-methionine transport via ABC system (GLYMETabc)
   ATP [cytosol] + Glycyl-L-methionine [extracellular space] + H2O [cytosol] => ADP [cytosol] + Glycyl-L-methionine [cytosol] + H+ [cytosol] + phosphate [cytosol]
   Genes: 657308.3.peg.1977 or (657308.3.peg.2401 and 657308.3.peg.2404 and 657308.3.peg.2405)

48. Glycyl-L-phenylalanine transport via ABC system (GLYPHEabc)
   ATP [cytosol] + Glycylphenylalanine [extracellular space] + H2O [cytosol] => ADP [cytosol] + Glycylphenylalanine [cytosol] + H+ [cytosol] + phosphate [cytosol]
   Genes: 657308.3.peg.1977 or (657308.3.peg.2401 and 657308.3.peg.2404 and 657308.3.peg.2405)

49. Glycyl-L-proline transport via ABC system (GLYPROabc)
   ATP [cytosol] + Glycylproline [extracellular space] + H2O [cytosol] => ADP [cytosol] + Glycylproline [cytosol] + H+ [cytosol] + phosphate [cytosol]
   Genes: 657308.3.peg.1977 or (657308.3.peg.2401 and 657308.3.peg.2404 and 657308.3.peg.2405)

50. Glycyl-L-tyrosine transport via ABC system (GLYTYRabc)
   ATP [cytosol] + Glycyl-L-tyrosine [extracellular space] + H2O [cytosol] => ADP [cytosol] + Glycyl-L-tyrosine [cytosol] + H+ [cytosol] + phosphate [cytosol]
   Genes: 657308.3.peg.1977 or (657308.3.peg.2401 and 657308.3.peg.2404 and 657308.3.peg.2405)

51. Glycine Reversible Transport via Proton Symport (GLYt2r)
   Glycine [extracellular space] + H+ [extracellular space] <=> Glycine [cytosol] + H+ [cytosol]

52. H2O Transport via Diffusion (H2Ot)
   H2O [extracellular space] <=> H2O [cytosol]

53. h2s transport (diffusion) (H2St)
   Hydrogen sulfide [extracellular space] <=> Hydrogen sulfide [cytosol]

54. hydrogen transport (H2td)
   Hydrogen [cytosol] <=> Hydrogen [extracellular space]

55. hexanesulfonate transport via ABC system (HEXSabc)
   ATP [cytosol] + H2O [cytosol] + hexanesulfonate [extracellular space] => ADP [cytosol] + H+ [cytosol] + hexanesulfonate [cytosol] + phosphate [cytosol]
   Genes: 657308.3.peg.670

56. Mercury (Hg+2) ABC transporter (HG2abc)
   ATP [cytosol] + H2O [cytosol] + Hg2+ [cytosol] => ADP [cytosol] + H+ [cytosol] + Hg2+ [extracellular space] + phosphate [cytosol]
   Genes: 657308.3.peg.46 or 657308.3.peg.883

57. L-histidine reversible transport via proton symport (HISt2r)
   H+ [extracellular space] + L-histidine [extracellular space] <=> H+ [cytosol] + L-histidine [cytosol]

58. hypoxanthine reversible transport via proton symport (HXANt2r)
   H+ [extracellular space] + Hypoxanthine [extracellular space] <=> H+ [cytosol] + Hypoxanthine [cytosol]

59. L-isoleucine transport via ABC system (ILEabc)
   ATP [cytosol] + H2O [cytosol] + L-isoleucine [extracellular space] => ADP [cytosol] + H+ [cytosol] + L-isoleucine [cytosol] + phosphate [cytosol]

60. isethionate transport via ABC system (ISETACabc)
   ATP [cytosol] + H2O [cytosol] + Isethionic acid [extracellular space] => ADP [cytosol] + H+ [cytosol] + Isethionic acid [cytosol] + phosphate [cytosol]
   Genes: 657308.3.peg.670

61. L-cysteate transport via ABC system (LCYSTabc)
   L-cysteate(1-) [extracellular space] + ATP [cytosol] + H2O [cytosol] => L-cysteate(1-) [cytosol] + ADP [cytosol] + H+ [cytosol] + phosphate [cytosol]
   Genes: 657308.3.peg.670

62. L-leucine reversible transport via proton symport (LEUt2r)
   H+ [extracellular space] + L-leucine [extracellular space] <=> H+ [cytosol] + L-leucine [cytosol]

63. L-lysine transport via ABC system (LYSabc), EC 3.6.3.21
   ATP [cytosol] + H2O [cytosol] + L-lysinium(1+) [extracellular space] => ADP [cytosol] + H+ [cytosol] + L-lysinium(1+) [cytosol] + phosphate [cytosol]

64. L-Lactate Reversible Transport via Proton Symport (L_LACt2r)
   H+ [extracellular space] + (S)-lactate [extracellular space] <=> H+ [cytosol] + (S)-lactate [cytosol]

65. maltose transport via ABC system (MALTabc), EC 3.6.3.19
   ATP [cytosol] + H2O [cytosol] + Maltose [extracellular space] => ADP [cytosol] + H+ [cytosol] + Maltose [cytosol] + phosphate [cytosol]
   Genes: 657308.3.peg.488

66. L-methionyl-L-alanine transport via ABC system (METALAabc)
   ATP [cytosol] + H2O [cytosol] + L-methionyl-L-alanine [extracellular space] => ADP [cytosol] + H+ [cytosol] + L-methionyl-L-alanine [cytosol] + phosphate [cytosol]
   Genes: 657308.3.peg.1977 or (657308.3.peg.2401 and 657308.3.peg.2404 and 657308.3.peg.2405)

67. L-methionine reversible transport via proton symport (METt2r)
   H+ [extracellular space] + L-methionine [extracellular space] <=> H+ [cytosol] + L-methionine [cytosol]

68. manganese transport in via proton symport (MNt2)
   H+ [extracellular space] + Mn2+ [extracellular space] => H+ [cytosol] + Mn2+ [cytosol]
   Genes: 657308.3.peg.2079 or 657308.3.peg.792

69. MOPS transport via ABC system (MOPSabc)
   ATP [cytosol] + H2O [cytosol] + 3-(n-Morpholino)Propanesulfonic Acid [extracellular space] => ADP [cytosol] + H+ [cytosol] + 3-(n-Morpholino)Propanesulfonic Acid [cytosol] + phosphate [cytosol]
   Genes: 657308.3.peg.670

70. methanesulfonate transport via ABC system (periplasm) (MSO3abc)
   ATP [cytosol] + H2O [cytosol] + methanesulfonate [extracellular space] => ADP [cytosol] + H+ [cytosol] + methanesulfonate [cytosol] + phosphate [cytosol]
   Genes: 657308.3.peg.670

71. Nicotinic acid transport by proton symport reversible (NACt2r)
   H+ [cytosol] + Nicotinate [cytosol] <=> H+ [extracellular space] + Nicotinate [extracellular space]

72. Sodium Proton Antiporter (H:Na Is 1:1) (NAt3_1)
   H+ [extracellular space] + Sodium [cytosol] <=> H+ [cytosol] + Sodium [extracellular space]
   Genes: 657308.3.peg.1218 or 657308.3.peg.2217 or 657308.3.peg.2776 or 657308.3.peg.2776 or 657308.3.peg.550 or 657308.3.peg.550 or 657308.3.peg.796 or 657308.3.peg.796

73. Transport of Ammonium ion (NH4tb)
   Ammonium [extracellular space] <=> Ammonium [cytosol]
   Genes: 657308.3.peg.332

74. NMN permease (NMNP)
   NMN [extracellular space] => NMN [cytosol]

75. nitrite transport in via proton symport, irreversible (NO2t2)
   H+ [extracellular space] + Nitrite [extracellular space] => H+ [cytosol] + Nitrite [cytosol]
   Genes: 657308.3.peg.508

76. nitrate transport via ABC system (NO3abc)
   ATP [cytosol] + H2O [cytosol] + Nitrate [extracellular space] => ADP [cytosol] + H+ [cytosol] + Nitrate [cytosol] + phosphate [cytosol]
   Genes: 657308.3.peg.668

77. nitrate transport in via proton symport (NO3t2)
   H+ [extracellular space] + Nitrate [extracellular space] => H+ [cytosol] + Nitrate [cytosol]
   Genes: 657308.3.peg.508

78. O2 Transport (Diffusion) (O2t)
   O2 [extracellular space] <=> O2 [cytosol]

79. Lead (Pb+2) ABC transporter (PBt)
   ATP [cytosol] + H2O [cytosol] + Lead [cytosol] => ADP [cytosol] + H+ [cytosol] + Lead [extracellular space] + phosphate [cytosol]
   Genes: 657308.3.peg.46 or 657308.3.peg.883

80. L-phenylalanine reversible transport via proton symport (PHEt2r)
   H+ [extracellular space] + L-phenylalanine [extracellular space] <=> H+ [cytosol] + L-phenylalanine [cytosol]

81. Phenylpyruvate transport in via proton symport reversible (PHPYRt2r)
   H+ [extracellular space] + keto-phenylpyruvate [extracellular space] <=> H+ [cytosol] + keto-phenylpyruvate [cytosol]

82. phosphate transport via ABC system (PIabc), EC 3.6.3.27
   ATP [cytosol] + H2O [cytosol] + phosphate [extracellular space] => ADP [cytosol] + H+ [cytosol] + 2 phosphate [cytosol]
   Genes: 657308.3.peg.1277 and 657308.3.peg.1278 and 657308.3.peg.1279 and 657308.3.peg.1280

83. Transport of Orthophosphate (PIt6b)
   H+ [extracellular space] + phosphate [extracellular space] <=> H+ [cytosol] + phosphate [cytosol]
   Genes: 657308.3.peg.335 or 657308.3.peg.507

84. PIt7ir
   3 Sodium [extracellular space] + phosphate [extracellular space] => 3 Sodium [cytosol] + phosphate [cytosol]
   Genes: 657308.3.peg.2806

85. Pantothenate sodium symporter (PNTOt4)
   Sodium [extracellular space] + (R)-Pantothenate [extracellular space] => Sodium [cytosol] + (R)-Pantothenate [cytosol]

86. Diphosphate export via proton symport (PPIt2e)
   H+ [cytosol] + Diphosphate [cytosol] => H+ [extracellular space] + Diphosphate [extracellular space]
   Genes: 657308.3.peg.335 or 657308.3.peg.507

87. Transport of Pyridoxamine via Diffusion (PYDAMtr)
   Pyridoxamine [extracellular space] <=> Pyridoxamine [cytosol]
   Genes: 657308.3.peg.771

88. Transport of Pyridoxine via Diffusion (PYDXNtr)
   Pyridoxine [extracellular space] <=> Pyridoxine [cytosol]
   Genes: 657308.3.peg.771

89. Transport of Pyridoxal (PYDXtr)
   Pyridoxal [extracellular space] <=> Pyridoxal [cytosol]
   Genes: 657308.3.peg.771

90. Transport of Pyruvate Reversible via Proton Symport (PYRt2r)
   H+ [extracellular space] + pyruvate [extracellular space] <=> H+ [cytosol] + pyruvate [cytosol]

91. riboflavin transport in via proton symport reversible (RIBFLVt2r)
   H+ [extracellular space] + Riboflavin [extracellular space] <=> H+ [cytosol] + Riboflavin [cytosol]
   Genes: 657308.3.peg.1939

92. sulfate transport in via proton symport (SO4t2)
   H+ [extracellular space] + sulfate [extracellular space] <=> H+ [cytosol] + sulfate [cytosol]
   Genes: 657308.3.peg.2514

93. succinate transport via proton symport (SUCCt2r)
   H+ [extracellular space] + Succinate [extracellular space] <=> H+ [cytosol] + Succinate [cytosol]

94. sulfoacetate transport via ABC system (SULFACabc)
   ATP [cytosol] + H2O [cytosol] + sulfoacetate [extracellular space] => ADP [cytosol] + H+ [cytosol] + phosphate [cytosol] + sulfoacetate [cytosol]
   Genes: 657308.3.peg.670

95. taurine transport via ABC system (TAURabc), EC 3.6.3.36
   ATP [cytosol] + H2O [cytosol] + Taurine [extracellular space] => ADP [cytosol] + H+ [cytosol] + phosphate [cytosol] + Taurine [cytosol]
   Genes: 657308.3.peg.668 and 657308.3.peg.670

96. L-threonine reversible transport via proton symport (THRt2r)
   H+ [extracellular space] + L-threonine [extracellular space] <=> H+ [cytosol] + L-threonine [cytosol]

97. L-tryptophan reversible transport via proton symport (TRPt2r)
   H+ [extracellular space] + L-tryptophan [extracellular space] <=> H+ [cytosol] + L-tryptophan [cytosol]

98. L-tyrosine reversible transport via proton symport (TYRt2r)
   H+ [extracellular space] + L-tyrosine [extracellular space] <=> H+ [cytosol] + L-tyrosine [cytosol]

99. uracil transport in via proton symport reversible (URAt2r)
   H+ [extracellular space] + uracil [extracellular space] <=> H+ [cytosol] + uracil [cytosol]
   Genes: 657308.3.peg.2570

100. Urea Transport via Facilitate Diffusion (UREAt)
   Urea [extracellular space] <=> Urea [cytosol]

101. L-valine transport via ABC system (VALabc)
   ATP [cytosol] + H2O [cytosol] + L-valine [extracellular space] => ADP [cytosol] + H+ [cytosol] + phosphate [cytosol] + L-valine [cytosol]

102. L-valine reversible transport via proton symport (VALt2r)
   H+ [extracellular space] + L-valine [extracellular space] <=> H+ [cytosol] + L-valine [cytosol]

103. Xanthosine transport via proton symport (periplasm) (XTSNt2r)
   H+ [extracellular space] + xanthosine [extracellular space] <=> H+ [cytosol] + xanthosine [cytosol]

104. zinc transport via ABC system (ZNabc), EC 3.6.3.5
   ATP [cytosol] + H2O [cytosol] + Zinc [extracellular space] => ADP [cytosol] + H+ [cytosol] + phosphate [cytosol] + Zinc [cytosol]

105. Major Facilitator(MFS) TCDB:2.A.1.14.6 (r2137)
   Chloride [extracellular space] <=> Chloride [cytosol]
   Genes: 657308.3.peg.42

106. Copper transport via ABC system (Cuabc), EC 3.6.3.4
   ATP [cytosol] + Cu2+ [extracellular space] + H2O [cytosol] => ADP [cytosol] + Cu2+ [cytosol] + H+ [cytosol] + phosphate [cytosol]
   Genes: 657308.3.peg.46 or 657308.3.peg.883

107. Copper export via ATPase (Cut1), EC 3.6.3, 3.6.3.4
   ATP [cytosol] + Cu2+ [cytosol] + H2O [cytosol] => ADP [cytosol] + Cu2+ [extracellular space] + H+ [cytosol] + phosphate [cytosol]
   Genes: 657308.3.peg.46 or 657308.3.peg.883

108. H+/K+ Gastric/Non-Gastric P-ATPase And ABC ATPase (HKt), EC 3.6.3.10, 3.6.3.12
   ATP [cytosol] + H2O [cytosol] + potassium [extracellular space] => ADP [cytosol] + H+ [extracellular space] + potassium [cytosol] + phosphate [cytosol]
   Genes: 657308.3.peg.834 and 657308.3.peg.835 and 657308.3.peg.836

109. potassium proton antiporter (Kt3r)
   H+ [extracellular space] + potassium [cytosol] <=> H+ [cytosol] + potassium [extracellular space]
   Genes: (657308.3.peg.723 and 657308.3.peg.724) or 657308.3.peg.956

110. magnesium transport via ABC system (MG2abc), EC 3.6.3.2
   ATP [cytosol] + H2O [cytosol] + magnesium [extracellular space] => ADP [cytosol] + H+ [cytosol] + magnesium [cytosol] + phosphate [cytosol]

111. magnesium transport in/out via permease (no H+) (MGt5)
   magnesium [cytosol] <=> magnesium [extracellular space]
   Genes: 657308.3.peg.1210 or 657308.3.peg.791

112. L-Proline Reversible Transport via Proton Symport (PROt2r)
   H+ [extracellular space] + L-proline [extracellular space] <=> H+ [cytosol] + L-proline [cytosol]
   Genes: 657308.3.peg.2089

113. L-proline export via diffusion (PROte)
   L-proline [cytosol] => L-proline [extracellular space]
   Genes: 657308.3.peg.2089

114. Na+/Proline-L Symporter (PROt4)
   Sodium [extracellular space] + L-proline [extracellular space] => Sodium [cytosol] + L-proline [cytosol]
   Genes: 657308.3.peg.799

Genes: 657308.3.peg.1014, 657308.3.peg.1335, 657308.3.peg.2607, 657308.3.peg.1977, 657308.3.peg.2401, 657308.3.peg.2404, 657308.3.peg.2405, 657308.3.peg.488, 657308.3.peg.2097, 657308.3.peg.2235, 657308.3.peg.670, 657308.3.peg.46, 657308.3.peg.883, 657308.3.peg.789, 657308.3.peg.1210, 657308.3.peg.1092, 657308.3.peg.2458, 657308.3.peg.400, 657308.3.peg.286, 657308.3.peg.834, 657308.3.peg.835, 657308.3.peg.836, 657308.3.peg.723, 657308.3.peg.724, 657308.3.peg.956, 657308.3.peg.791, 657308.3.peg.2079, 657308.3.peg.792, 657308.3.peg.1218, 657308.3.peg.2217, 657308.3.peg.2776, 657308.3.peg.550, 657308.3.peg.796, 657308.3.peg.332, 657308.3.peg.508, 657308.3.peg.668, 657308.3.peg.1277, 657308.3.peg.1278, 657308.3.peg.1279, 657308.3.peg.1280, 657308.3.peg.335, 657308.3.peg.507, 657308.3.peg.2806, 657308.3.peg.2089, 657308.3.peg.799, 657308.3.peg.771, 657308.3.peg.1939, 657308.3.peg.2514, 657308.3.peg.2570, 657308.3.peg.1397, 657308.3.peg.2192, 657308.3.peg.2824, 657308.3.peg.298, 657308.3.peg.42